One subsystem of MALME_3M (SysBioChalmers/EnzymeConstrained_humanModels), a genome-scale metabolic model of Homo sapiens: 8 reactions and 12 genes.

- LacCer pool + UDP-galactose → globotriaosylceramide + H+ + UDP in the cytosol. HMR_0801 (EC 2.4.1.228), encoded by A4GALT.
- globotriaosylceramide + H2O → galactose + LacCer pool in the cytosol. Alpha-Galactosidase (EC 3.2.1.22), encoded by GLA.
- globoside + H2O → globotriaosylceramide + N-acetylgalactosamine in the cytosol. Beta-N-Acetylhexosaminidase (EC 3.2.1.52), encoded by HEXB or HEXD or HEXA.
- globoside + UDP-galactose → galactosylgloboside + H+ + UDP in the cytosol. HMR 0809 (EC 2.4.1.-), encoded by B3GALT5.
- CMP-N-acetylneuraminate + galactosylgloboside → CMP + monosialylgalactosylgloboside in the cytosol. Beta-Galactoside Alpha-2, 3-Sialyltransferase (EC 2.4.99.4), encoded by ST3GAL1 or ST3GAL4 or ST3GAL2.
- monosialylgalactosylgloboside + UDP-N-acetyl-D-galactosamine → H+ + UDP + V3(NeuAc)2-Gb5Cer in the cytosol. Alpha-N-Acetylneuraminate Alpha-2, 8-Sialyltransferase (EC 2.4.99.8), encoded by ST8SIA1.
- globoside + UDP-N-acetyl-D-galactosamine → H+ + IV3GalNAca-Gb4Cer + UDP in the cytosol. Globoside Alpha-N-Acetylgalactosaminyltransferase (EC 2.4.1.88), encoded by GBGT1.
- H2O + IV3GalNAca-Gb4Cer → globoside + N-acetylgalactosamine in the cytosol. Alpha-N-Acetylgalactosaminidase (EC 3.2.1.49), encoded by NAGA.

Subsystem: Glycosphingolipid biosynthesis-globo series